AGORA 1.03 Roseomonas mucosa ATCC BAA-692: NAD metabolism
Organism: Roseomonas mucosa ATCC BAA-692
16 reactions and 14 genes.

1. L-aspartate oxidase (ASPO1), EC 1.4.3.16, 1.4.3.2
   L-aspartate(1-) + Water + O2 → Hydrogen peroxide + Ammonium + Oxaloacetate  (cytosol)
   Genes: g.242544.CDS.3648

2. L-aspartate oxidase (ASPO5), EC 1.5.99
   L-aspartate(1-) + Fumarate → proton + Iminoaspartate + Succinate  (cytosol)

3. L-aspartate oxidase (ASPO6), EC 1.4.3.16
   L-aspartate(1-) + O2 → Hydrogen peroxide + proton + Iminoaspartate  (cytosol)
   Genes: g.242544.CDS.3648

4. NAD Kinase (NADK), EC 2.7.1.23
   ATP + Nicotinamide adenine dinucleotide → ADP + proton + Nicotinamide adenine dinucleotide phosphate  (cytosol)
   Genes: g.242544.CDS.693

5. NAD kinase (dTTP) (NADK2), EC 2.7.1.23
   dTTP + Nicotinamide adenine dinucleotide → dTDP + proton + Nicotinamide adenine dinucleotide phosphate  (cytosol)
   Genes: g.242544.CDS.693

6. nicotinamide-nucleotide adenylyltransferase (NMNAT), EC 2.7.7.1, 2.7.7.18
   ATP + proton + NMN → Nicotinamide adenine dinucleotide + Diphosphate  (cytosol)
   Genes: g.242544.CDS.394

7. NMN phosphatase (NMNPH)
   ADP + proton + NMN → ATP + N-Ribosylnicotinamide  (cytosol)
   Genes: g.242544.CDS.329

8. nicotinamidase (NNAM), EC 3.5.1.19
   Water + Nicotinamide → Nicotinate + Ammonium  (cytosol)
   Genes: g.242544.CDS.1958

9. NAPRTase (NAPRT), EC 2.4.2.11
   proton + Nicotinate + 5-Phospho-alpha-D-ribose 1-diphosphate → Nicotinate D-ribonucleotide + Diphosphate  (cytosol)
   Genes: g.242544.CDS.320

10. Nicotinate-Nucleotide Adenylyltransferase (NNATr), EC 2.7.7.1, 2.7.7.18
   ATP + proton + Nicotinate D-ribonucleotide → Deamino-NAD+ + Diphosphate  (cytosol)
   Genes: g.242544.CDS.394 or g.242544.CDS.394

11. NAD synthase (nh3) (NADS1), EC 6.3.1.5, 6.3.5.1
   ATP + Deamino-NAD+ + Ammonium → AMP + proton + Nicotinamide adenine dinucleotide + Diphosphate  (cytosol)
   Genes: g.242544.CDS.874 or g.242544.CDS.2121 or g.242544.CDS.796

12. NAD Synthase (Glutamine-Hydrolysing) (NADS2), EC 6.3.5.1
   ATP + Deamino-NAD+ + L-glutamine + Water → AMP + L-glutamate(1-) + proton + Nicotinamide adenine dinucleotide + Diphosphate  (cytosol)
   Genes: g.242544.CDS.2121 or g.242544.CDS.874

13. Nicotinate-nucleotide dimethylbenzimidazole phosphoribosyltransferase (NNDMBRT), EC 2.4.2.21
   5,6-Dimethylbenzimidazole + Nicotinate D-ribonucleotide → N1-(5-Phospho-alpha-D-ribosyl)-5,6-dimethylbenzimidazole + proton + Nicotinate  (cytosol)
   Genes: g.242544.CDS.2261

14. Nicotinate D-Ribonucleotide Phosphohydrolase (NT5C), EC 3.1.3.-, 3.1.3.5
   Water + Nicotinate D-ribonucleotide → Nicotinate D-ribonucleoside + hydrogenphosphate  (cytosol)
   Genes: g.242544.CDS.4163

15. NAD(P) transhydrogenase (B-specific) (THD1)
   Nicotinamide adenine dinucleotide + Nicotinamide adenine dinucleotide phosphate - reduced ⇌ Nicotinamide adenine dinucleotide - reduced + Nicotinamide adenine dinucleotide phosphate  (cytosol)
   Genes: (g.242544.CDS.1562 or g.242544.CDS.1463) or g.242544.CDS.1209

16. NAD(P) transhydrogenase (THD2), EC 1.6.1.1
   2 proton [extracellular space] + Nicotinamide adenine dinucleotide - reduced [cytosol] + Nicotinamide adenine dinucleotide phosphate [cytosol] → 2 proton [cytosol] + Nicotinamide adenine dinucleotide [cytosol] + Nicotinamide adenine dinucleotide phosphate - reduced [cytosol]
   Genes: g.242544.CDS.1209 and (g.242544.CDS.1562 or g.242544.CDS.1463)

Genes: g.242544.CDS.3648, g.242544.CDS.693, g.242544.CDS.874, g.242544.CDS.2121, g.242544.CDS.796, g.242544.CDS.320, g.242544.CDS.394, g.242544.CDS.329, g.242544.CDS.1958, g.242544.CDS.2261, g.242544.CDS.4163, g.242544.CDS.1562, g.242544.CDS.1463, g.242544.CDS.1209